One subsystem of 568814.3 (emmamglass/PATHGENN), a genome-scale metabolic model of Streptococcus suis BM407: 6 reactions and 12 genes.
The model file names no subsystems; reactions are grouped by the subsystem or pathway that their identifiers have in BiGG, VMH, KEGG or MetaCyc, so a group may be only a fragment of its pathway.
Gene identifiers with a prefix, such as ssb:SSUBM407_0656, appear to be sequence matches in KEGG and can belong to other species.

1. Dttp:Alpha-D-Glucose-1-Phosphate Thymidylyltransferase, EC 2.7.7.24
   Glucose-1-phosphate + TTP ⇌ dTDPglucose + PPi  (cytosol)
   Genes: ssb:SSUBM407_0656

2. Dtdp-Glucose 4,6-Dehydratase, EC 4.2.1.46
   dTDPglucose → H2O + dTDP-4-oxo-6-deoxy-D-glucose  (cytosol)
   Genes: ssb:SSUBM407_0659

3. dTDP-4-dehydro-6-deoxy-D-glucose 3,5-epimerase, EC 5.1.3.13
   dTDP-4-oxo-6-deoxy-D-glucose ⇌ dTDP-4-oxo-L-rhamnose  (cytosol)
   Genes: ssb:SSUBM407_0657

4. Dtdp-4-Dehydrorhamnose Reductase, EC 1.1.1.133
   NADPH + H+ + dTDP-4-oxo-L-rhamnose ⇌ dTDP-rhamnose + NADP  (cytosol)
   Genes: ssb:SSUBM407_0660

5. Hexokinase, EC 2.7.1.1, 2.7.1.2
   ATP + D-Glucose ⇌ ADP + H+ + D-glucose-6-phosphate  (cytosol)
   Genes: jas:FJQ89_01375 or myl:C3E77_01360 or ssb:SSUBM407_0511 or sui:SSUJS14_0202 or cbe:Cbei_4565 or pand:DRB87_05290 or ssb:SSUBM407_1060

6. Myo-Inositol-1(Or 4)-Monophosphatase, EC 3.1.3.25
   Inositol 3-phosphate + H2O → Phosphate + L-Inositol  (cytosol)
   Genes: ssb:SSUBM407_0829

Subsystem: Streptomycin biosynthesis